AGORA2 Enterococcus faecium VAN 345: Cholesterol metabolism
Organism: Enterococcus faecium VAN 345
4 reactions and 4 genes.

1. Dimethylallyltranstransferase (DMATT), EC 2.5.1.1
   Dimethylallyl diphosphate + Isopentenyl diphosphate -> Geranyl diphosphate + Diphosphate  (cytosol)
   Genes: unknown gene and SM3_RS08155 and unknown genes

2. Geranyltranstransferase (GRTT), EC 2.5.1.10
   Geranyl diphosphate + Isopentenyl diphosphate -> Farnesyl diphosphate + Diphosphate  (cytosol)
   Genes: unknown gene and SM3_RS08155 and unknown genes

3. Farnesyltranstransferase (FRTT), EC 2.5.1.29
   Farnesyl diphosphate + Isopentenyl diphosphate -> 2-trans,6-trans,10-trans-geranylgeranyl diphosphate(3-) + Diphosphate  (cytosol)
   Genes: SM3_RS06955 or SM3_RS06950

4. Farnesyltranstransferase (Trans, Trans, Cis-Geranylgeranyl Diphosphate-Generating) (FT), EC 2.5.1.-
   Farnesyl diphosphate + Isopentenyl diphosphate -> Diphosphate + trans,trans,cis-Geranylgeranyl diphosphate  (cytosol)
   Genes: SM3_RS13220